One subsystem of 2702.176 (emmamglass/Gardnerella_Pangenome), a genome-scale metabolic model of Gardnerella vaginalis: 6 reactions and 6 genes.
The model file names no subsystems; reactions are grouped by the subsystem or pathway that their identifiers have in BiGG, VMH, KEGG or MetaCyc, so a group may be only a fragment of its pathway.
Gene identifiers with a prefix, such as gvg:HMPREF0421_20811, appear to be sequence matches in KEGG and can belong to other species.

1. CTP:phosphatidate cytidyltransferase, EC 2.7.7.41
   1,2-diacyl-sn-glycerol 3-phosphate + CTP ⇌ CDP-diacylglycerol + PPi  (cytosol)
   Genes: gvg:HMPREF0421_20811

2. Cdp-Diacylglycerol:Phosphatidylglycerol 3-Phosphatidyltransferase, EC 2.7.8.-
   Phosphatidylglycerol + CDP-diacylglycerol ⇌ Cardiolipin + CMP + H+  (cytosol)
   Genes: gvg:HMPREF0421_20814

3. CDPdiacylglycerol:sn-glycerol-3-phosphate 3-phosphatidyltransferase, EC 2.7.8.5
   Glycerol-3-phosphate + CDP-diacylglycerol ⇌ Phosphatidylglycerophosphate + CMP + H+  (cytosol)
   Genes: gvg:HMPREF0421_20860 or gvg:HMPREF0421_20870

4. Phsophatidyl-L-serine carboxy-lyase, EC 4.1.1.65
   ps_BS + H+ ⇌ Phosphatidylethanolamine + CO2  (cytosol)
   Genes: tts:Ththe16_1193

5. 1.1.1.8-RXN, EC 1.1.1.94
   NAD + Glycerol-3-phosphate ⇌ NADH + H+ + Glycerone-phosphate  (cytosol)
   Genes: gvh:HMPREF9231_1244

6. Glycerol-3-Phosphate Dehydrogenase (Nad(P)+)-(Nadp), EC 1.1.1.94
   NADP + Glycerol-3-phosphate ⇌ NADPH + H+ + Glycerone-phosphate  (cytosol)
   Genes: gvh:HMPREF9231_1244

Subsystem: Glycerophospholipid metabolism